Histidine Biosynthesis in Listeria monocytogenes J0161
Subsystem of Listeria monocytogenes J0161 SEED model (ModelSEED/ProjectNotebooks), a genome-scale metabolic model of Listeria monocytogenes J0161. It holds 9 reactions and 10 genes.

1. 5-Amino-2-oxopentanoate:2-oxoglutarate aminotransferase (rxn02320), EC 2.6.1.9
   2-Oxoglutarate + L-histidinol-phosphate <-> L-Glutamate + imidazole acetol-phosphate  (cytosol)
   Genes: peg.133

2. L-Histidinol-phosphate phosphohydrolase (rxn02160), EC 3.1.3.15
   H2O + L-histidinol-phosphate -> Phosphate + H+ + L-Histidinol  (cytosol)
   Genes: peg.1604

3. L-Histidinol:NAD+ oxidoreductase (rxn02159), EC 1.1.1.23
   NAD + L-Histidinol <-> NADH + H+ + L-Histidinal  (cytosol)
   Genes: peg.1601

4. L-Histidinal:NAD+ oxidoreductase (rxn00863), EC 1.1.1.23
   H2O + NAD + L-Histidinal <-> NADH + 2 H+ + L-Histidine  (cytosol)
   Genes: peg.1601

5. 1-(5-Phospho-D-ribosyl)-ATP:pyrophosphate phosphoribosyl-transferase (rxn00789), EC 2.4.2.17
   ATP + PRPP -> PPi + Phosphoribosyl-ATP  (cytosol)
   Genes: peg.1602 and peg.1603

6. Phosphoribosyl-ATP pyrophosphohydrolase (rxn02834), EC 3.6.1.31
   H2O + Phosphoribosyl-ATP -> PPi + Phosphoribosyl-AMP  (cytosol)
   Genes: peg.1595 and peg.1596

7. 1-(5-phospho-D-ribosyl)-AMP 1,6-hydrolase (rxn02835), EC 3.5.4.19
   H2O + Phosphoribosyl-AMP <-> phosphoribosylformiminoaicar-phosphate  (cytosol)
   Genes: peg.1595 and peg.1596

8. Imidazole-glycerol-3-phosphate synthase (rxn03135), EC 2.4.2.-
   L-Glutamine + phosphoribulosylformimino-AICAR-phosphate -> L-Glutamate + H+ + D-erythro-imidazol-glycerol-phosphate + AICAR  (cytosol)
   Genes: peg.1597 and peg.1599

9. D-erythro-1-(Imidazol-4-yl)glycerol 3-phosphate hydro-lyase (rxn02473), EC 4.2.1.19
   D-erythro-imidazol-glycerol-phosphate -> H2O + imidazole acetol-phosphate  (cytosol)
   Genes: peg.1600